ecModel (SysBioChalmers/EnzymeConstrained_humanModels): Nucleotide metabolism (part 3 of 3)
Organism: Homo sapiens
544 reactions and 160 genes.

reaction | equation | compartment | EC | gene rule | PMID
HMR_8087No9: (No9) | 4.8991e-07 prot_Q01064 [extracellular] + pmet_HMR_8087 [Golgi apparatus] -> AMP [Golgi apparatus] + H+ [Golgi apparatus] | several | - | PDE1B | -
HMR_8087No10: (No10) | 4.1459e-05 prot_Q9HCR9 [extracellular] + pmet_HMR_8087 [Golgi apparatus] -> AMP [Golgi apparatus] + H+ [Golgi apparatus] | several | - | PDE11A | -
HMR_8087No11: (No11) | 6.3131e-08 prot_P16499 [extracellular] + pmet_HMR_8087 [Golgi apparatus] -> AMP [Golgi apparatus] + H+ [Golgi apparatus] | several | - | PDE6A | -
HMR_8087No12: (No12) | 6.3131e-08 prot_P35913 [extracellular] + pmet_HMR_8087 [Golgi apparatus] -> AMP [Golgi apparatus] + H+ [Golgi apparatus] | several | - | PDE6B | -
HMR_8087No13: (No13) | 4.1459e-05 prot_O95998 [extracellular] + pmet_HMR_8087 [Golgi apparatus] -> AMP [Golgi apparatus] + H+ [Golgi apparatus] | several | - | IL18BP | -
HMR_8087No14: (No14) | 6.3131e-08 prot_O76074 [extracellular] + pmet_HMR_8087 [Golgi apparatus] -> AMP [Golgi apparatus] + H+ [Golgi apparatus] | several | - | PDE5A | -
HMR_8087No15: (No15) | 6.3131e-08 prot_Q13956 [extracellular] + pmet_HMR_8087 [Golgi apparatus] -> AMP [Golgi apparatus] + H+ [Golgi apparatus] | several | - | PDE6H | -
HMR_8087No16: (No16) | 4.8991e-07 prot_Q13370 [extracellular] + pmet_HMR_8087 [Golgi apparatus] -> AMP [Golgi apparatus] + H+ [Golgi apparatus] | several | - | PDE3B | -
HMR_8087No17: (No17) | 4.8991e-07 prot_Q14123 [extracellular] + pmet_HMR_8087 [Golgi apparatus] -> AMP [Golgi apparatus] + H+ [Golgi apparatus] | several | - | PDE1C | -
HMR_8087No18: (No18) | 4.1459e-05 prot_O43924 [extracellular] + pmet_HMR_8087 [Golgi apparatus] -> AMP [Golgi apparatus] + H+ [Golgi apparatus] | several | - | PDE6D | -
HMR_8087No19: (No19) | 6.3131e-08 prot_O76083 [extracellular] + pmet_HMR_8087 [Golgi apparatus] -> AMP [Golgi apparatus] + H+ [Golgi apparatus] | several | - | PDE9A | -
HMR_8087No20: (No20) | 4.1459e-05 prot_Q9NP56 [extracellular] + pmet_HMR_8087 [Golgi apparatus] -> AMP [Golgi apparatus] + H+ [Golgi apparatus] | several | - | PDE7B | -
HMR_8087No21: (No21) | 4.8991e-07 prot_Q14432 [extracellular] + pmet_HMR_8087 [Golgi apparatus] -> AMP [Golgi apparatus] + H+ [Golgi apparatus] | several | - | PDE3A | -
HMR_8087No22: (No22) | 4.1459e-05 prot_Q07343 [extracellular] + pmet_HMR_8087 [Golgi apparatus] -> AMP [Golgi apparatus] + H+ [Golgi apparatus] | several | - | PDE4B | -
HMR_8087No23: (No23) | 6.3131e-08 prot_P18545 [extracellular] + pmet_HMR_8087 [Golgi apparatus] -> AMP [Golgi apparatus] + H+ [Golgi apparatus] | several | - | PDE6G | -
HMR_8087No24: (No24) | 4.8991e-07 prot_O00408 [extracellular] + pmet_HMR_8087 [Golgi apparatus] -> AMP [Golgi apparatus] + H+ [Golgi apparatus] | several | - | PDE2A | -
HMR_8087No25: (No25) | 4.1459e-05 prot_Q13946 [extracellular] + pmet_HMR_8087 [Golgi apparatus] -> AMP [Golgi apparatus] + H+ [Golgi apparatus] | several | - | PDE7A | -
arm_HMR_8443: (arm) | ADP-glucose + H2O -> pmet_HMR_8443 | cytosol | - | NUDT5 or ADPRM or NUDT9 | -
HMR_8443No1: (No1) | 1.9984e-06 prot_Q9UKK9 [extracellular] + pmet_HMR_8443 [cytosol] -> AMP [cytosol] + glucose-1-phosphate [cytosol] + 2 H+ [cytosol] | several | - | NUDT5 | -
HMR_8443No2: (No2) | 1.298e-06 prot_Q3LIE5 [extracellular] + pmet_HMR_8443 [cytosol] -> AMP [cytosol] + glucose-1-phosphate [cytosol] + 2 H+ [cytosol] | several | - | ADPRM | -
HMR_8443No3: (No3) | 3.0525e-05 prot_Q9BW91 [extracellular] + pmet_HMR_8443 [cytosol] -> AMP [cytosol] + glucose-1-phosphate [cytosol] + 2 H+ [cytosol] | several | - | NUDT9 | -
arm_HMR_8444: (arm) | ADP-mannose + H2O -> pmet_HMR_8444 | cytosol | - | NUDT5 or ADPRM or NUDT9 | -
HMR_8444No1: (No1) | 2.8345e-06 prot_Q9UKK9 [extracellular] + pmet_HMR_8444 [cytosol] -> AMP [cytosol] + 2 H+ [cytosol] + mannose-1-phosphate [cytosol] | several | - | NUDT5 | -
HMR_8444No2: (No2) | 1.1574e-06 prot_Q3LIE5 [extracellular] + pmet_HMR_8444 [cytosol] -> AMP [cytosol] + 2 H+ [cytosol] + mannose-1-phosphate [cytosol] | several | - | ADPRM | -
HMR_8444No3: (No3) | 4.6296e-06 prot_Q9BW91 [extracellular] + pmet_HMR_8444 [cytosol] -> AMP [cytosol] + 2 H+ [cytosol] + mannose-1-phosphate [cytosol] | several | - | NUDT9 | -
HMR_8446No1: (No1) | cytidine [nucleus] + H2O [nucleus] + 5.787e-05 prot_Q9GZX7 [extracellular] -> NH3 [nucleus] + uridine [nucleus] | several | - | AICDA | -
HMR_8473No1: (No1) | deoxyadenosine + H2O + 1.5432e-06 prot_P00813 -> deoxyinosine + NH3 | extracellular | - | ADA | -
arm_HMR_8474: (arm) | ATP + 2 H2O -> pmet_HMR_8474 | extracellular | - | ENTPD2 or ENTPD1 or ENTPD3 or CANT1 or ENTPD5 or ENTPD8 or ENTPD4 or ENTPD6 | -
HMR_8474No1: (No1) | 0.0011574 prot_Q9Y5L3 + pmet_HMR_8474 -> AMP + 2 H+ + 2 Pi | extracellular | - | ENTPD2 | -
HMR_8474No2: (No2) | 3.23e-07 prot_P49961 + pmet_HMR_8474 -> AMP + 2 H+ + 2 Pi | extracellular | - | ENTPD1 | -
HMR_8474No3: (No3) | 3.23e-07 prot_O75355 + pmet_HMR_8474 -> AMP + 2 H+ + 2 Pi | extracellular | - | ENTPD3 | -
HMR_8474No4: (No4) | 1.1671e-06 prot_Q8WVQ1 + pmet_HMR_8474 -> AMP + 2 H+ + 2 Pi | extracellular | - | CANT1 | -
HMR_8474No5: (No5) | 7.2527e-08 prot_O75356 + pmet_HMR_8474 -> AMP + 2 H+ + 2 Pi | extracellular | - | ENTPD5 | -
HMR_8474No6: (No6) | 3.23e-07 prot_Q5MY95 + pmet_HMR_8474 -> AMP + 2 H+ + 2 Pi | extracellular | - | ENTPD8 | -
HMR_8474No7: (No7) | 1.1671e-06 prot_Q9Y227 + pmet_HMR_8474 -> AMP + 2 H+ + 2 Pi | extracellular | - | ENTPD4 | -
HMR_8474No8: (No8) | 1.1671e-06 prot_O75354 + pmet_HMR_8474 -> AMP + 2 H+ + 2 Pi | extracellular | - | ENTPD6 | -
arm_HMR_8482: (arm) | H+ + NADPH + oxidized thioredoxin -> pmet_HMR_8482 | mitochondria | - | TXNRD2 or TXNRD3 or TXNRD1 | -
HMR_8482No1: (No1) | 8.3417e-06 prot_Q9NNW7 [extracellular] + pmet_HMR_8482 [mitochondria] -> NADP+ [mitochondria] + thioredoxin [mitochondria] | several | - | TXNRD2 | -
HMR_8482No2: (No2) | 8.3417e-06 prot_Q86VQ6 [extracellular] + pmet_HMR_8482 [mitochondria] -> NADP+ [mitochondria] + thioredoxin [mitochondria] | several | - | TXNRD3 | -
HMR_8482No3: (No3) | 8.3417e-06 prot_Q16881 [extracellular] + pmet_HMR_8482 [mitochondria] -> NADP+ [mitochondria] + thioredoxin [mitochondria] | several | - | TXNRD1 | -
arm_HMR_8485: (arm) | H2O + UDP -> pmet_HMR_8485 | Golgi apparatus | - | CANT1 or ENTPD4 or ENTPD6 | -
HMR_8485No1: (No1) | 1.1671e-06 prot_Q8WVQ1 [extracellular] + pmet_HMR_8485 [Golgi apparatus] -> H+ [Golgi apparatus] + Pi [Golgi apparatus] + UMP [Golgi apparatus] | several | - | CANT1 | -
HMR_8485No2: (No2) | 1.1671e-06 prot_Q9Y227 [extracellular] + pmet_HMR_8485 [Golgi apparatus] -> H+ [Golgi apparatus] + Pi [Golgi apparatus] + UMP [Golgi apparatus] | several | - | ENTPD4 | -
HMR_8485No3: (No3) | 1.1671e-06 prot_O75354 [extracellular] + pmet_HMR_8485 [Golgi apparatus] -> H+ [Golgi apparatus] + Pi [Golgi apparatus] + UMP [Golgi apparatus] | several | - | ENTPD6 | -
arm_HMR_8487: (arm) | H2O + UMP -> pmet_HMR_8487 | extracellular | - | NT5C3A or NT5E | -
HMR_8487No1: (No1) | 9.6117e-07 prot_Q9H0P0 + pmet_HMR_8487 -> Pi + uridine | extracellular | - | NT5C3A | -
HMR_8487No2: (No2) | 9.6117e-07 prot_P21589 + pmet_HMR_8487 -> Pi + uridine | extracellular | - | NT5E | -
HMR_8488No1: (No1) | H2O [cytosol] + XTP [cytosol] + 4.2735e-07 prot_Q9BY32 [extracellular] -> H+ [cytosol] + PPi [cytosol] + xanthosine-5-phosphate [cytosol] | several | - | ITPA | -
HMR_8489No1: (No1) | H2O [cytosol] + ITP [cytosol] + 4.2735e-07 prot_Q9BY32 [extracellular] -> H+ [cytosol] + IMP [cytosol] + PPi [cytosol] | several | - | ITPA | -
HMR_3967_REVNo1: (reversible) (No1) | CMP [cytosol] + GTP [cytosol] + 2.1368e-06 prot_P30085 [extracellular] -> CDP [cytosol] + GDP [cytosol] | several | - | CMPK1 | -
HMR_4024_REVNo1: (reversible) (No1) | ATP [cytosol] + CMP [cytosol] + 2.1368e-06 prot_P30085 [extracellular] -> ADP [cytosol] + CDP [cytosol] | several | - | CMPK1 | -
HMR_4026_REVNo1: (reversible) (No1) | ATP [mitochondria] + CMP [mitochondria] + 2.1368e-06 prot_Q5EBM0 [extracellular] -> ADP [mitochondria] + CDP [mitochondria] | several | - | CMPK2 | -
HMR_4026No1: (No1) | ADP [mitochondria] + CDP [mitochondria] + 1.4775e-06 prot_Q5EBM0 [extracellular] -> ATP [mitochondria] + CMP [mitochondria] | several | - | CMPK2 | -
HMR_7800_REVNo1: (reversible) (No1) | AMP [cytosol] + GTP [cytosol] + 3.2978e-07 prot_Q9Y6K8 [extracellular] -> ADP [cytosol] + GDP [cytosol] | several | - | AK5 | -
HMR_7801_REVNo1: (reversible) (No1) | AMP [mitochondria] + GTP [mitochondria] + 2.3742e-06 prot_Q9UIJ7 [extracellular] -> ADP [mitochondria] + GDP [mitochondria] | several | - | AK3 | -
arm_HMR_7882_REV: (reversible) (arm) | ATP + GDP -> pmet_HMR_7882_REV | nucleus | - | NME1-NME2 or NME1 or NME2 | -
HMR_7882_REVNo1: (reversible) (No1) | 1.0522e-06 prot_P15531 [extracellular] + pmet_HMR_7882_REV [nucleus] -> ADP [nucleus] + GTP [nucleus] | several | - | NME1 | -
HMR_7882_REVNo2: (reversible) (No2) | 1.0522e-06 prot_P22392 [extracellular] + pmet_HMR_7882_REV [nucleus] -> ADP [nucleus] + GTP [nucleus] | several | - | NME2 | -
arm_HMR_7883_REV: (reversible) (arm) | ATP + UDP -> pmet_HMR_7883_REV | mitochondria | - | NME1-NME2 or NME3 or NME4 or NME5 or NME7 or AK9 or NME6 or NME1 or NME2 | -
HMR_7883_REVNo1: (reversible) (No1) | 1.0522e-06 prot_Q13232 [extracellular] + pmet_HMR_7883_REV [mitochondria] -> ADP [mitochondria] + UTP [mitochondria] | several | - | NME3 | -
arm_HMR_7883: (arm) | ADP + UTP -> pmet_HMR_7883 | mitochondria | - | NME1-NME2 or NME3 or NME4 or NME5 or NME7 or AK9 or NME6 or NME1 or NME2 | -
HMR_7883No1: (No1) | 1.9841e-07 prot_Q13232 [extracellular] + pmet_HMR_7883 [mitochondria] -> ATP [mitochondria] + UDP [mitochondria] | several | - | NME3 | -
HMR_7883No2: (No2) | 1.9841e-07 prot_O00746 [extracellular] + pmet_HMR_7883 [mitochondria] -> ATP [mitochondria] + UDP [mitochondria] | several | - | NME4 | -
HMR_7883No3: (No3) | 5.5556e-07 prot_P56597 [extracellular] + pmet_HMR_7883 [mitochondria] -> ATP [mitochondria] + UDP [mitochondria] | several | - | NME5 | -
HMR_7883No4: (No4) | 1.9841e-07 prot_Q9Y5B8 [extracellular] + pmet_HMR_7883 [mitochondria] -> ATP [mitochondria] + UDP [mitochondria] | several | - | NME7 | -
HMR_7883No5: (No5) | 5.5556e-07 prot_Q5TCS8 [extracellular] + pmet_HMR_7883 [mitochondria] -> ATP [mitochondria] + UDP [mitochondria] | several | - | AK9 | -
HMR_7883No6: (No6) | 1.9841e-07 prot_O75414 [extracellular] + pmet_HMR_7883 [mitochondria] -> ATP [mitochondria] + UDP [mitochondria] | several | - | NME6 | -
HMR_7883No7: (No7) | 1.9841e-07 prot_P15531 [extracellular] + pmet_HMR_7883 [mitochondria] -> ATP [mitochondria] + UDP [mitochondria] | several | - | NME1 | -
HMR_7883No8: (No8) | 1.9841e-07 prot_P22392 [extracellular] + pmet_HMR_7883 [mitochondria] -> ATP [mitochondria] + UDP [mitochondria] | several | - | NME2 | -
HMR_7883_REVNo2: (reversible) (No2) | 1.0522e-06 prot_O00746 [extracellular] + pmet_HMR_7883_REV [mitochondria] -> ADP [mitochondria] + UTP [mitochondria] | several | - | NME4 | -
HMR_7883_REVNo3: (reversible) (No3) | 1.0522e-06 prot_P56597 [extracellular] + pmet_HMR_7883_REV [mitochondria] -> ADP [mitochondria] + UTP [mitochondria] | several | - | NME5 | -
HMR_7883_REVNo4: (reversible) (No4) | 1.0522e-06 prot_Q9Y5B8 [extracellular] + pmet_HMR_7883_REV [mitochondria] -> ADP [mitochondria] + UTP [mitochondria] | several | - | NME7 | -
HMR_7883_REVNo5: (reversible) (No5) | 1.0522e-06 prot_Q5TCS8 [extracellular] + pmet_HMR_7883_REV [mitochondria] -> ADP [mitochondria] + UTP [mitochondria] | several | - | AK9 | -
HMR_7883_REVNo6: (reversible) (No6) | 1.0522e-06 prot_O75414 [extracellular] + pmet_HMR_7883_REV [mitochondria] -> ADP [mitochondria] + UTP [mitochondria] | several | - | NME6 | -
HMR_7883_REVNo7: (reversible) (No7) | 1.0522e-06 prot_P15531 [extracellular] + pmet_HMR_7883_REV [mitochondria] -> ADP [mitochondria] + UTP [mitochondria] | several | - | NME1 | -
HMR_7883_REVNo8: (reversible) (No8) | 1.0522e-06 prot_P22392 [extracellular] + pmet_HMR_7883_REV [mitochondria] -> ADP [mitochondria] + UTP [mitochondria] | several | - | NME2 | -
arm_HMR_7884_REV: (reversible) (arm) | ATP + UDP -> pmet_HMR_7884_REV | nucleus | - | NME1-NME2 or NME1 or NME2 | -
HMR_7884_REVNo1: (reversible) (No1) | 1.0522e-06 prot_P15531 [extracellular] + pmet_HMR_7884_REV [nucleus] -> ADP [nucleus] + UTP [nucleus] | several | - | NME1 | -
HMR_7884_REVNo2: (reversible) (No2) | 1.0522e-06 prot_P22392 [extracellular] + pmet_HMR_7884_REV [nucleus] -> ADP [nucleus] + UTP [nucleus] | several | - | NME2 | -
HMR_8458_REVNo1: (reversible) (No1) | ATP [nucleus] + CMP [nucleus] + 2.1368e-06 prot_P30085 [extracellular] -> ADP [nucleus] + CDP [nucleus] | several | - | CMPK1 | -
HMR_8464_REVNo1: (reversible) (No1) | CMP [nucleus] + GTP [nucleus] + 2.1368e-06 prot_P30085 [extracellular] -> CDP [nucleus] + GDP [nucleus] | several | - | CMPK1 | -
HMR_4640No1: (No1) | ATP [mitochondria] + dUMP [mitochondria] + 5.787e-05 prot_P23919 [extracellular] -> ADP [mitochondria] + dUDP [mitochondria] | several | - | DTYMK | -
HMR_4641No1: (No1) | ATP [cytosol] + deoxyuridine [cytosol] + 5.2411e-05 prot_P04183 [extracellular] -> ADP [cytosol] + dUMP [cytosol] + H+ [cytosol] | several | - | TK1 | -
arm_HMR_4680: (arm) | 2-deoxy-D-ribose-1-phosphate + uracil -> pmet_HMR_4680 | cytosol | - | UPP2 or UPP1 | -
HMR_4680No1: (No1) | 6.5591e-05 prot_O95045 [extracellular] + pmet_HMR_4680 [cytosol] -> deoxyuridine [cytosol] + Pi [cytosol] | several | - | UPP2 | -
arm_HMR_4680_REV: (reversible) (arm) | deoxyuridine + Pi -> pmet_HMR_4680_REV | cytosol | - | UPP2 or UPP1 | -
HMR_4680_REVNo1: (reversible) (No1) | 6.5591e-05 prot_O95045 [extracellular] + pmet_HMR_4680_REV [cytosol] -> 2-deoxy-D-ribose-1-phosphate [cytosol] + uracil [cytosol] | several | - | UPP2 | -
HMR_4680_REVNo2: (reversible) (No2) | 6.5591e-05 prot_Q16831 [extracellular] + pmet_HMR_4680_REV [cytosol] -> 2-deoxy-D-ribose-1-phosphate [cytosol] + uracil [cytosol] | several | - | UPP1 | -
HMR_4680No2: (No2) | 6.5591e-05 prot_Q16831 [extracellular] + pmet_HMR_4680 [cytosol] -> deoxyuridine [cytosol] + Pi [cytosol] | several | - | UPP1 | -
HMR_6625No1: (No1) | ATP [mitochondria] + deoxyuridine [mitochondria] + 5.2411e-05 prot_O00142 [extracellular] -> ADP [mitochondria] + dUMP [mitochondria] + H+ [mitochondria] | several | - | TK2 | -
arm_HMR_6626: (arm) | dUMP + H2O -> pmet_HMR_6626 | mitochondria | - | NT5C or NT5M | -
HMR_6626No1: (No1) | 2.8607e-07 prot_Q8TCD5 [extracellular] + pmet_HMR_6626 [mitochondria] -> deoxyuridine [mitochondria] + Pi [mitochondria] | several | - | NT5C | -
HMR_6626No2: (No2) | 2.8607e-07 prot_Q9NPB1 [extracellular] + pmet_HMR_6626 [mitochondria] -> deoxyuridine [mitochondria] + Pi [mitochondria] | several | - | NT5M | -
arm_HMR_7878: (arm) | ADP + dITP -> pmet_HMR_7878 | cytosol | - | NME1-NME2 or NME3 or NME4 or NME5 or NME7 or NME6 or NME1 or NME2 | -
HMR_7878No1: (No1) | 1.9841e-07 prot_Q13232 [extracellular] + pmet_HMR_7878 [cytosol] -> ATP [cytosol] + dIDP [cytosol] | several | - | NME3 | -
arm_HMR_7878_REV: (reversible) (arm) | ATP + dIDP -> pmet_HMR_7878_REV | cytosol | - | NME1-NME2 or NME3 or NME4 or NME5 or NME7 or NME6 or NME1 or NME2 | -
HMR_7878_REVNo1: (reversible) (No1) | 1.0522e-06 prot_Q13232 [extracellular] + pmet_HMR_7878_REV [cytosol] -> ADP [cytosol] + dITP [cytosol] | several | - | NME3 | -
HMR_7879No1: (No1) | dITP [cytosol] + H2O [cytosol] + 4.2735e-07 prot_Q9BY32 [extracellular] -> dIMP [cytosol] + H+ [cytosol] + PPi [cytosol] | several | - | ITPA | -
HMR_7880No1: (No1) | dIMP [cytosol] + H2O [cytosol] + 2.8607e-07 prot_Q8TCD5 [extracellular] -> deoxyinosine [cytosol] + Pi [cytosol] | several | - | NT5C | -
HMR_7878_REVNo2: (reversible) (No2) | 1.0522e-06 prot_O00746 [extracellular] + pmet_HMR_7878_REV [cytosol] -> ADP [cytosol] + dITP [cytosol] | several | - | NME4 | -
HMR_7878_REVNo3: (reversible) (No3) | 1.0522e-06 prot_P56597 [extracellular] + pmet_HMR_7878_REV [cytosol] -> ADP [cytosol] + dITP [cytosol] | several | - | NME5 | -
HMR_7878_REVNo4: (reversible) (No4) | 1.0522e-06 prot_Q9Y5B8 [extracellular] + pmet_HMR_7878_REV [cytosol] -> ADP [cytosol] + dITP [cytosol] | several | - | NME7 | -
HMR_7878_REVNo5: (reversible) (No5) | 1.0522e-06 prot_O75414 [extracellular] + pmet_HMR_7878_REV [cytosol] -> ADP [cytosol] + dITP [cytosol] | several | - | NME6 | -
HMR_7878_REVNo6: (reversible) (No6) | 1.0522e-06 prot_P15531 [extracellular] + pmet_HMR_7878_REV [cytosol] -> ADP [cytosol] + dITP [cytosol] | several | - | NME1 | -
HMR_7878_REVNo7: (reversible) (No7) | 1.0522e-06 prot_P22392 [extracellular] + pmet_HMR_7878_REV [cytosol] -> ADP [cytosol] + dITP [cytosol] | several | - | NME2 | -
HMR_7878No2: (No2) | 1.9841e-07 prot_O00746 [extracellular] + pmet_HMR_7878 [cytosol] -> ATP [cytosol] + dIDP [cytosol] | several | - | NME4 | -
HMR_7878No3: (No3) | 1.9841e-07 prot_P56597 [extracellular] + pmet_HMR_7878 [cytosol] -> ATP [cytosol] + dIDP [cytosol] | several | - | NME5 | -
HMR_7878No4: (No4) | 1.9841e-07 prot_Q9Y5B8 [extracellular] + pmet_HMR_7878 [cytosol] -> ATP [cytosol] + dIDP [cytosol] | several | - | NME7 | -
HMR_7878No5: (No5) | 1.9841e-07 prot_O75414 [extracellular] + pmet_HMR_7878 [cytosol] -> ATP [cytosol] + dIDP [cytosol] | several | - | NME6 | -
HMR_7878No6: (No6) | 1.9841e-07 prot_P15531 [extracellular] + pmet_HMR_7878 [cytosol] -> ATP [cytosol] + dIDP [cytosol] | several | - | NME1 | -
HMR_7878No7: (No7) | 1.9841e-07 prot_P22392 [extracellular] + pmet_HMR_7878 [cytosol] -> ATP [cytosol] + dIDP [cytosol] | several | - | NME2 | -
arm_HMR_7881: (arm) | ADP + dITP -> pmet_HMR_7881 | nucleus | - | NME1-NME2 or NME1 or NME2 | -
HMR_7881No1: (No1) | 1.9841e-07 prot_P15531 [extracellular] + pmet_HMR_7881 [nucleus] -> ATP [nucleus] + dIDP [nucleus] | several | - | NME1 | -
arm_HMR_7881_REV: (reversible) (arm) | ATP + dIDP -> pmet_HMR_7881_REV | nucleus | - | NME1-NME2 or NME1 or NME2 | -
HMR_7881_REVNo1: (reversible) (No1) | 1.0522e-06 prot_P15531 [extracellular] + pmet_HMR_7881_REV [nucleus] -> ADP [nucleus] + dITP [nucleus] | several | - | NME1 | -
HMR_7881_REVNo2: (reversible) (No2) | 1.0522e-06 prot_P22392 [extracellular] + pmet_HMR_7881_REV [nucleus] -> ADP [nucleus] + dITP [nucleus] | several | - | NME2 | -
HMR_7881No2: (No2) | 1.9841e-07 prot_P22392 [extracellular] + pmet_HMR_7881 [nucleus] -> ATP [nucleus] + dIDP [nucleus] | several | - | NME2 | -
arm_HMR_7886: (arm) | ADP + dTTP -> pmet_HMR_7886 | mitochondria | - | NME1-NME2 or NME3 or NME4 or NME5 or NME7 or AK9 or NME6 or NME1 or NME2 | -
HMR_7886No1: (No1) | 1.9841e-07 prot_Q13232 [extracellular] + pmet_HMR_7886 [mitochondria] -> ATP [mitochondria] + dTDP [mitochondria] | several | - | NME3 | -
arm_HMR_7886_REV: (reversible) (arm) | ATP + dTDP -> pmet_HMR_7886_REV | mitochondria | - | NME1-NME2 or NME3 or NME4 or NME5 or NME7 or AK9 or NME6 or NME1 or NME2 | -
HMR_7886_REVNo1: (reversible) (No1) | 2.0886e-05 prot_Q13232 [extracellular] + pmet_HMR_7886_REV [mitochondria] -> ADP [mitochondria] + dTTP [mitochondria] | several | - | NME3 | -
HMR_7886_REVNo2: (reversible) (No2) | 2.0886e-05 prot_O00746 [extracellular] + pmet_HMR_7886_REV [mitochondria] -> ADP [mitochondria] + dTTP [mitochondria] | several | - | NME4 | -
HMR_7886_REVNo3: (reversible) (No3) | 2.0886e-05 prot_P56597 [extracellular] + pmet_HMR_7886_REV [mitochondria] -> ADP [mitochondria] + dTTP [mitochondria] | several | - | NME5 | -
HMR_7886_REVNo4: (reversible) (No4) | 2.0886e-05 prot_Q9Y5B8 [extracellular] + pmet_HMR_7886_REV [mitochondria] -> ADP [mitochondria] + dTTP [mitochondria] | several | - | NME7 | -
HMR_7886_REVNo5: (reversible) (No5) | 2.0886e-05 prot_Q5TCS8 [extracellular] + pmet_HMR_7886_REV [mitochondria] -> ADP [mitochondria] + dTTP [mitochondria] | several | - | AK9 | -
HMR_7886_REVNo6: (reversible) (No6) | 2.0886e-05 prot_O75414 [extracellular] + pmet_HMR_7886_REV [mitochondria] -> ADP [mitochondria] + dTTP [mitochondria] | several | - | NME6 | -
HMR_7886_REVNo7: (reversible) (No7) | 2.0886e-05 prot_P15531 [extracellular] + pmet_HMR_7886_REV [mitochondria] -> ADP [mitochondria] + dTTP [mitochondria] | several | - | NME1 | -
HMR_7886_REVNo8: (reversible) (No8) | 2.0886e-05 prot_P22392 [extracellular] + pmet_HMR_7886_REV [mitochondria] -> ADP [mitochondria] + dTTP [mitochondria] | several | - | NME2 | -
HMR_7886No2: (No2) | 1.9841e-07 prot_O00746 [extracellular] + pmet_HMR_7886 [mitochondria] -> ATP [mitochondria] + dTDP [mitochondria] | several | - | NME4 | -
HMR_7886No3: (No3) | 5.5556e-07 prot_P56597 [extracellular] + pmet_HMR_7886 [mitochondria] -> ATP [mitochondria] + dTDP [mitochondria] | several | - | NME5 | -
HMR_7886No4: (No4) | 1.9841e-07 prot_Q9Y5B8 [extracellular] + pmet_HMR_7886 [mitochondria] -> ATP [mitochondria] + dTDP [mitochondria] | several | - | NME7 | -
HMR_7886No5: (No5) | 5.5556e-07 prot_Q5TCS8 [extracellular] + pmet_HMR_7886 [mitochondria] -> ATP [mitochondria] + dTDP [mitochondria] | several | - | AK9 | -
HMR_7886No6: (No6) | 1.9841e-07 prot_O75414 [extracellular] + pmet_HMR_7886 [mitochondria] -> ATP [mitochondria] + dTDP [mitochondria] | several | - | NME6 | -
HMR_7886No7: (No7) | 1.9841e-07 prot_P15531 [extracellular] + pmet_HMR_7886 [mitochondria] -> ATP [mitochondria] + dTDP [mitochondria] | several | - | NME1 | -
HMR_7886No8: (No8) | 1.9841e-07 prot_P22392 [extracellular] + pmet_HMR_7886 [mitochondria] -> ATP [mitochondria] + dTDP [mitochondria] | several | - | NME2 | -
arm_HMR_7887: (arm) | ADP + dTTP -> pmet_HMR_7887 | nucleus | - | NME1-NME2 or NME1 or NME2 | -
HMR_7887No1: (No1) | 1.9841e-07 prot_P15531 [extracellular] + pmet_HMR_7887 [nucleus] -> ATP [nucleus] + dTDP [nucleus] | several | - | NME1 | -
arm_HMR_7887_REV: (reversible) (arm) | ATP + dTDP -> pmet_HMR_7887_REV | nucleus | - | NME1-NME2 or NME1 or NME2 | -
HMR_7887_REVNo1: (reversible) (No1) | 2.0886e-05 prot_P15531 [extracellular] + pmet_HMR_7887_REV [nucleus] -> ADP [nucleus] + dTTP [nucleus] | several | - | NME1 | -
HMR_7887_REVNo2: (reversible) (No2) | 2.0886e-05 prot_P22392 [extracellular] + pmet_HMR_7887_REV [nucleus] -> ADP [nucleus] + dTTP [nucleus] | several | - | NME2 | -
HMR_7887No2: (No2) | 1.9841e-07 prot_P22392 [extracellular] + pmet_HMR_7887 [nucleus] -> ATP [nucleus] + dTDP [nucleus] | several | - | NME2 | -
arm_HMR_7889: (arm) | ADP + dUTP -> pmet_HMR_7889 | nucleus | - | NME1-NME2 or NME1 or NME2 | -
HMR_7889No1: (No1) | 1.9841e-07 prot_P15531 [extracellular] + pmet_HMR_7889 [nucleus] -> ATP [nucleus] + dUDP [nucleus] | several | - | NME1 | -
arm_HMR_7889_REV: (reversible) (arm) | ATP + dUDP -> pmet_HMR_7889_REV | nucleus | - | NME1-NME2 or NME1 or NME2 | -
HMR_7889_REVNo1: (reversible) (No1) | 1.0522e-06 prot_P15531 [extracellular] + pmet_HMR_7889_REV [nucleus] -> ADP [nucleus] + dUTP [nucleus] | several | - | NME1 | -
HMR_8483No1: (No1) | dUTP [nucleus] + H2O [nucleus] + 3.0292e-05 prot_P33316 [extracellular] -> dUMP [nucleus] + H+ [nucleus] + PPi [nucleus] | several | - | DUT | -
HMR_7889_REVNo2: (reversible) (No2) | 1.0522e-06 prot_P22392 [extracellular] + pmet_HMR_7889_REV [nucleus] -> ADP [nucleus] + dUTP [nucleus] | several | - | NME2 | -
HMR_7889No2: (No2) | 1.9841e-07 prot_P22392 [extracellular] + pmet_HMR_7889 [nucleus] -> ATP [nucleus] + dUDP [nucleus] | several | - | NME2 | -
arm_HMR_7890: (arm) | ADP + dCTP -> pmet_HMR_7890 | mitochondria | - | NME1-NME2 or NME3 or NME4 or NME5 or NME7 or AK9 or NME6 or NME1 or NME2 | -
HMR_7890No1: (No1) | 1.9841e-07 prot_Q13232 [extracellular] + pmet_HMR_7890 [mitochondria] -> ATP [mitochondria] + dCDP [mitochondria] | several | - | NME3 | -
arm_HMR_7890_REV: (reversible) (arm) | ATP + dCDP -> pmet_HMR_7890_REV | mitochondria | - | NME1-NME2 or NME3 or NME4 or NME5 or NME7 or AK9 or NME6 or NME1 or NME2 | -
HMR_7890_REVNo1: (reversible) (No1) | 1.0522e-06 prot_Q13232 [extracellular] + pmet_HMR_7890_REV [mitochondria] -> ADP [mitochondria] + dCTP [mitochondria] | several | - | NME3 | -
HMR_7890_REVNo2: (reversible) (No2) | 1.0522e-06 prot_O00746 [extracellular] + pmet_HMR_7890_REV [mitochondria] -> ADP [mitochondria] + dCTP [mitochondria] | several | - | NME4 | -
HMR_7890_REVNo3: (reversible) (No3) | 1.0522e-06 prot_P56597 [extracellular] + pmet_HMR_7890_REV [mitochondria] -> ADP [mitochondria] + dCTP [mitochondria] | several | - | NME5 | -
HMR_7890_REVNo4: (reversible) (No4) | 1.0522e-06 prot_Q9Y5B8 [extracellular] + pmet_HMR_7890_REV [mitochondria] -> ADP [mitochondria] + dCTP [mitochondria] | several | - | NME7 | -
HMR_7890_REVNo5: (reversible) (No5) | 1.0522e-06 prot_Q5TCS8 [extracellular] + pmet_HMR_7890_REV [mitochondria] -> ADP [mitochondria] + dCTP [mitochondria] | several | - | AK9 | -
HMR_7890_REVNo6: (reversible) (No6) | 1.0522e-06 prot_O75414 [extracellular] + pmet_HMR_7890_REV [mitochondria] -> ADP [mitochondria] + dCTP [mitochondria] | several | - | NME6 | -
HMR_7890_REVNo7: (reversible) (No7) | 1.0522e-06 prot_P15531 [extracellular] + pmet_HMR_7890_REV [mitochondria] -> ADP [mitochondria] + dCTP [mitochondria] | several | - | NME1 | -
HMR_7890_REVNo8: (reversible) (No8) | 1.0522e-06 prot_P22392 [extracellular] + pmet_HMR_7890_REV [mitochondria] -> ADP [mitochondria] + dCTP [mitochondria] | several | - | NME2 | -
HMR_7890No2: (No2) | 1.9841e-07 prot_O00746 [extracellular] + pmet_HMR_7890 [mitochondria] -> ATP [mitochondria] + dCDP [mitochondria] | several | - | NME4 | -
HMR_7890No3: (No3) | 5.5556e-07 prot_P56597 [extracellular] + pmet_HMR_7890 [mitochondria] -> ATP [mitochondria] + dCDP [mitochondria] | several | - | NME5 | -
HMR_7890No4: (No4) | 1.9841e-07 prot_Q9Y5B8 [extracellular] + pmet_HMR_7890 [mitochondria] -> ATP [mitochondria] + dCDP [mitochondria] | several | - | NME7 | -
HMR_7890No5: (No5) | 5.5556e-07 prot_Q5TCS8 [extracellular] + pmet_HMR_7890 [mitochondria] -> ATP [mitochondria] + dCDP [mitochondria] | several | - | AK9 | -
HMR_7890No6: (No6) | 1.9841e-07 prot_O75414 [extracellular] + pmet_HMR_7890 [mitochondria] -> ATP [mitochondria] + dCDP [mitochondria] | several | - | NME6 | -
HMR_7890No7: (No7) | 1.9841e-07 prot_P15531 [extracellular] + pmet_HMR_7890 [mitochondria] -> ATP [mitochondria] + dCDP [mitochondria] | several | - | NME1 | -
HMR_7890No8: (No8) | 1.9841e-07 prot_P22392 [extracellular] + pmet_HMR_7890 [mitochondria] -> ATP [mitochondria] + dCDP [mitochondria] | several | - | NME2 | -
arm_HMR_7893: (arm) | ADP + ITP -> pmet_HMR_7893 | nucleus | - | NME1-NME2 or NME1 or NME2 | -
HMR_7893No1: (No1) | 1.9841e-07 prot_P15531 [extracellular] + pmet_HMR_7893 [nucleus] -> ATP [nucleus] + IDP [nucleus] | several | - | NME1 | -
arm_HMR_7893_REV: (reversible) (arm) | ATP + IDP -> pmet_HMR_7893_REV | nucleus | - | NME1-NME2 or NME1 or NME2 | -
HMR_7893_REVNo1: (reversible) (No1) | 1.0522e-06 prot_P15531 [extracellular] + pmet_HMR_7893_REV [nucleus] -> ADP [nucleus] + ITP [nucleus] | several | - | NME1 | -
HMR_7893_REVNo2: (reversible) (No2) | 1.0522e-06 prot_P22392 [extracellular] + pmet_HMR_7893_REV [nucleus] -> ADP [nucleus] + ITP [nucleus] | several | - | NME2 | -
HMR_7893No2: (No2) | 1.9841e-07 prot_P22392 [extracellular] + pmet_HMR_7893 [nucleus] -> ATP [nucleus] + IDP [nucleus] | several | - | NME2 | -
HMR_8477No1: (No1) | ADP [mitochondria] + dCMP [mitochondria] + H+ [mitochondria] + 8.5208e-05 prot_P27707 [extracellular] -> ATP [mitochondria] + deoxycytidine [mitochondria] | several | - | DCK | -
HMR_8477_REVNo1: (reversible) (No1) | ATP [mitochondria] + deoxycytidine [mitochondria] + 0.00069444 prot_P27707 [extracellular] -> ADP [mitochondria] + dCMP [mitochondria] + H+ [mitochondria] | several | - | DCK | -
HMR_8486No1: (No1) | adenosine [cytosol] + Pi [cytosol] + 0.0001634 prot_P00491 [extracellular] -> adenine [cytosol] + ribose-1-phosphate [cytosol] | several | - | PNP | -
HMR_8486_REVNo1: (reversible) (No1) | adenine [cytosol] + ribose-1-phosphate [cytosol] + 2.5253e-06 prot_P00491 [extracellular] -> adenosine [cytosol] + Pi [cytosol] | several | - | PNP | -